Organism: Bos taurus
Category: Metabolite Pathway / Metabolic
Propagated by homology from SMP0021392

Summary
A triglyceride (TG, triacylglycerol, TAG, or triacylglyceride) is an ester derived from glycerol and three fatty acids. Triglycerides are the main constituents of body fat in humans and other animals, as well as vegetable fat. They are also present in the blood to enable the bidirectional transference of adipose fat and blood glucose from the liver, and are a major component of human skin oils. (Wikipedia) De novo biosynthesis of triglycerides is also known as the phosphatidic acid pathway, and it is mainly associated with the liver and adipose tissue. All membrane-localized enzymes are coloured dark green in the image. First, dihydroxyacetone phosphate (or glycerone phosphate) from glycolysis is used by the cytosolic enzyme glycerol-3-phosphate dehydrogenase [NAD(+)] to synthesize sn-glycerol 3-phosphate. Second, the mitochondrial outer membrane enzyme glycerol-3-phosphate acyltransferase esterifies an acyl-group to the sn-1 position of sn-glycerol 3-phosphate to form 1-acyl-sn-glycerol 3-phosphate (lysophosphatidic acid or LPA). The next three steps are localized to the endoplasmic reticulum membrane. The enzyme 1-acyl-sn-glycerol-3-phosphate acyltransferase converts LPA into phosphatidic acid (1,2-diacyl-sn-glycerol 3-phosphate) by esterifying an acyl-group to the sn-2 position of the glycerol backbone. Next, magnesium-dependent phosphatidate phosphatase catalyzes the conversion of phosphatidic acid into diacylglycerol. Last, the enzyme diacylglycerol O-acyltransferase synthesizes triacylglycerol from diacylglycerol and a fatty acyl-CoA.

Reactions among these elements
1. Dihydroxyacetone phosphate + NADH => Glycerol 3-phosphate + NAD; catalysed by Glycerol-3-phosphate dehydrogenase [NAD(+)], cytoplasmic (GPD1)
2. Palmitoleyl-CoA + Glycerol 3-phosphate => Coenzyme A + LysoPA(16:1(9Z)/0:0); catalysed by Glycerol-3-phosphate acyltransferase (GNPAT), glycerol-3-phosphate acyltransferase
3. LysoPA(16:1(9Z)/0:0) + Meadoyl-CoA => Coenzyme A + PA(16:1(9Z)/20:3(5Z,8Z,11Z)); catalysed by 1-Acyl-sn-glycerol-3-phosphate acyltransferase (AGPAT1)
4. PA(16:1(9Z)/20:3(5Z,8Z,11Z)) + Water => DG(16:1(9Z)/20:3(5Z,8Z,11Z)/0:0) + Phosphate; catalysed by Phosphatidate phosphatase
5. DG(16:1(9Z)/20:3(5Z,8Z,11Z)/0:0) + γ-Linolenoyl-CoA => TG(16:1(9Z)/20:3(5Z,8Z,11Z)/18:3(6Z,9Z,12Z)) + Coenzyme A; catalysed by Diacylglycerol O-acyltransferase

Proteins
Glycerol-3-phosphate dehydrogenase [NAD(+)], cytoplasmic (GPD1, Q5EA88)

Metabolites
Coenzyme A; DG(16:1(9Z)/20:3(5Z,8Z,11Z)/0:0); Dihydroxyacetone phosphate; Glycerol 3-phosphate; Hydrogen Ion; LysoPA(16:1(9Z)/0:0); Meadoyl-CoA; NAD; NADH; PA(16:1(9Z)/20:3(5Z,8Z,11Z)); Palmitoleyl-CoA; Phosphate; TG(16:1(9Z)/20:3(5Z,8Z,11Z)/18:3(6Z,9Z,12Z)); Water; γ-Linolenoyl-CoA

References
PMID 16305752, PMID 16276094, PMID 11860120, PMID 19393038, PMID 11827942, PMID 12077321

Pathway: De Novo Triacylglycerol Biosynthesis TG(16:1(9Z)/20:3(5Z,8Z,11Z)/18:3(6Z,9Z,12Z)) (SMP0154541, PW156210)